AGORA 1.03 Pseudomonas monteilii QM: Glycolysis/gluconeogenesis
Organism: Pseudomonas monteilii QM
30 reactions and 46 genes.

reaction | equation | compartment | EC | gene rule | PMID
alcohol dehydrogenase (ethanol) | ethanol + Nicotinamide adenine dinucleotide ⇌ acetaldehyde + proton + Nicotinamide adenine dinucleotide - reduced | cytosol | 1.1.1.1, 1.1.1.71 | ((g.24403.CDS.3549 or g.24403.CDS.685 or g.24403.CDS.1899 or g.24403.CDS.3692)) or ((g.24403.CDS.685 or g.24403.CDS.3549 or g.24403.CDS.1899 or g.24403.CDS.3692)) | -
Aldehyde Dehydrogenase (Acetaldehyde, NAD) | acetaldehyde + Water + Nicotinamide adenine dinucleotide → acetate + 2 proton + Nicotinamide adenine dinucleotide - reduced | cytosol | 1.2.1.3, 1.2.1.5 | g.24403.CDS.4148 or g.24403.CDS.2482 or g.24403.CDS.1095 or g.24403.CDS.5042 or g.24403.CDS.3747 or g.24403.CDS.3620 or g.24403.CDS.3731 or g.24403.CDS.2570 or g.24403.CDS.1087 or g.24403.CDS.5198 | -
Acetyl Coenzyme A Synthetase | acetate + ATP + Coenzyme A → Acetyl-CoA + AMP + Diphosphate | cytosol | 6.2.1.1 | 1123524.3.peg.3790 | -
pyruvate dehydrogenase (dihydrolipoamide) reversible | S-Acetyldihydrolipoamide + Coenzyme A ⇌ Acetyl-CoA + dihydrolipoamide | cytosol | 2.3.1.12, 2.3.1.168 | ((g.24403.CDS.3788)) or ((g.24403.CDS.4335)) | -
pyruvate dehydrogenase (dihydrolipoamide dehydrogenase) | dihydrolipoamide + Nicotinamide adenine dinucleotide → proton + lipoamide + Nicotinamide adenine dinucleotide - reduced | cytosol | - | ((g.24403.CDS.831)) or ((g.24403.CDS.196 or g.24403.CDS.1738)) | -
pyruvate dehydrogenase (lipoamide) | proton + lipoamide + pyruvate → S-Acetyldihydrolipoamide + carbon dioxide | cytosol | 1.2.4.1 | - | -
aldehyde dehydrogenase D glyceraldehyde NAD | D-Glyceraldehyde + Water + Nicotinamide adenine dinucleotide → D-glycerate + 2 proton + Nicotinamide adenine dinucleotide - reduced | cytosol | - | g.24403.CDS.2570 or g.24403.CDS.1087 or g.24403.CDS.5198 or g.24403.CDS.3731 or g.24403.CDS.3620 or g.24403.CDS.5042 or g.24403.CDS.3747 or g.24403.CDS.2482 or g.24403.CDS.1095 or g.24403.CDS.4148 | -
Enolase | D-Glycerate 2-phosphate ⇌ Water + Phosphoenolpyruvate | cytosol | 4.2.1.11 | 1123524.3.peg.1998 | -
Pyruvate Kinase | ADP + proton + Phosphoenolpyruvate → ATP + pyruvate | cytosol | 2.7.1.40 | g.24403.CDS.66 or g.24403.CDS.2122 | -
L-Lactate Dehydrogenase | (S)-lactate + Nicotinamide adenine dinucleotide ⇌ proton + Nicotinamide adenine dinucleotide - reduced + pyruvate | cytosol | 1.1.1.27 | ((g.24403.CDS.1992)) or ((g.24403.CDS.1992)) | -
phosphoenolpyruvate synthase | ATP + Water + pyruvate → AMP + 2 proton + Phosphoenolpyruvate + hydrogenphosphate | cytosol | 2.7.9.2 | g.24403.CDS.4179 | -
fructose-1-phosphate kinase | ATP + D-Fructose 1-phosphate → ADP + D-Fructose 1,6-bisphosphate + proton | cytosol | 2.7.1.56 | 1123524.3.peg.2388 | -
Fructose-Bisphosphate Aldolase | D-Fructose 1,6-bisphosphate ⇌ Dihydroxyacetone phosphate + Glyceraldehyde 3-phosphate | cytosol | 4.1.2.13 | 1123524.3.peg.1380 | -
Triose-Phosphate Isomerase | Dihydroxyacetone phosphate ⇌ Glyceraldehyde 3-phosphate | cytosol | 5.3.1.1 | 1123524.3.peg.1062 | -
Glyceraldehyde-3-Phosphate Dehydrogenase | Glyceraldehyde 3-phosphate + Nicotinamide adenine dinucleotide + hydrogenphosphate ⇌ 3-Phospho-D-glyceroyl phosphate + proton + Nicotinamide adenine dinucleotide - reduced | cytosol | 1.2.1.12, 1.2.1.59 | 1123524.3.peg.2207 or 1123524.3.peg.3181 | -
D-Glyceraldehyde-3-phosphate:NADP+ oxidoreductase(phosphorylating) | Glyceraldehyde 3-phosphate + Nicotinamide adenine dinucleotide phosphate + hydrogenphosphate ⇌ 3-Phospho-D-glyceroyl phosphate + proton + Nicotinamide adenine dinucleotide phosphate - reduced | cytosol | - | 1123524.3.peg.3181 or 1123524.3.peg.4166 | -
Phosphoglycerate Kinase | 3-Phospho-D-glycerate + ATP ⇌ 3-Phospho-D-glyceroyl phosphate + ADP | cytosol | 2.7.2.3 | 1123524.3.peg.1383 | -
Fructose-Bisphosphatase | D-Fructose 1,6-bisphosphate + Water → D-Fructose 6-phosphate + hydrogenphosphate | cytosol | 3.1.3.11 | 1123524.3.peg.1465 | -
beta-D-Glucose 6-phosphate ketol-isomerase | beta-D-glucose 6-phosphate ⇌ D-Fructose 6-phosphate | cytosol | 5.3.1.9 | g.24403.CDS.1036 | -
Phosphofructokinase | ATP + D-Fructose 6-phosphate → ADP + D-Fructose 1,6-bisphosphate + proton | cytosol | 2.7.1.11 | - | -
Glucose-6-Phosphate Isomerase | D-Glucose 6-phosphate ⇌ D-Fructose 6-phosphate | cytosol | 5.3.1.9 | 1123524.3.peg.1047 | -
aldose 1-epimerase (glucose), reversible | beta D-glucose ⇌ D-glucose | cytosol | - | g.24403.CDS.2297 or g.24403.CDS.1208 or g.24403.CDS.1662 | -
Hexokinase (D-Glucose:ATP) | ATP + D-glucose → ADP + D-Glucose 6-phosphate + proton | cytosol | 2.7.1.1, 2.7.1.2 | 1123524.3.peg.2205 | -
alpha-D-Glucose 6-phosphate ketol-isomerase | D-Glucose 6-phosphate ⇌ beta-D-glucose 6-phosphate | cytosol | 5.1.3.15, 5.3.1.9 | g.24403.CDS.1036 | -
phosphoglucomutase | beta D-Glucose 1-phosphate ⇌ beta-D-glucose 6-phosphate | cytosol | - | ((g.24403.CDS.4456)) or ((g.24403.CDS.4456)) | -
Phosphoglucomutase | D-Glucose 1-phosphate ⇌ D-Glucose 6-phosphate | cytosol | 5.4.2.2, 5.4.2.5, 5.4.2.8 | ((g.24403.CDS.3498)) or ((g.24403.CDS.4456)) | -
ATPD-glucose 6-phosphotransferase | ATP + beta D-glucose → ADP + beta-D-glucose 6-phosphate + proton | cytosol | - | g.24403.CDS.2585 | -
Phosphoenolpyruvate Carboxykinase (GTP) | GTP + Oxaloacetate → carbon dioxide + GDP + Phosphoenolpyruvate | cytosol | - | g.24403.CDS.1406 | -
Phosphofructokinase | ATP + D-Tagatose 6-phosphate → ADP + proton + D-Tagatose 1,6-biphosphate | cytosol | 2.7.1.11, 2.7.1.144, 2.7.1.56 | g.24403.CDS.2799 | -
Phosphoglycerate Mutase | D-Glycerate 2-phosphate ⇌ 3-Phospho-D-glycerate | cytosol | 5.4.2.1, 5.4.2.11, 5.4.2.12 | 1123524.3.peg.1478 or 1123524.3.peg.4038 | -